One subsystem of SRR9274659.asm1 (Gibbons-Lab/2021_microbiome_course_data), a genome-scale metabolic model of an organism or community that the file does not name: 5 reactions and 5 genes.
The model file names no subsystems; reactions are grouped by the subsystem or pathway that their identifiers have in BiGG, VMH, KEGG or MetaCyc, so a group may be only a fragment of its pathway.

- Formaldehyde + H2O + Nicotinamide adenine dinucleotide → Formate + 2 H+ + Nicotinamide adenine dinucleotide - reduced in the cytosol. Aldehyde dehydrogenase  formaldehyde  NAD (EC 1.2.1.46), encoded by k141_27_122.
- 2 H+ [cytosol] + Menaquinol 8 [cytosol] + 0.5 O2 [cytosol] → H2O [cytosol] + 2 H+ [extracellular space] + Menaquinone 8 [cytosol]. CYTBD2, encoded by k141_4_28.
- Ethanolamine + Reduced FMN + O2 → Acetaldehyde + FMN C17H19N4O9P + Nitrite + 6 H+ in the cytosol. Nitronate Monooxygenase, encoded by k141_28_85.
- Carboxymycobactin T (R=8 carbon, final carbon is carboxyl group) [cytosol] + Iron (Fe3+) [extracellular space] → Iron(III) chelated carboxymycobactin T (R=8 carbon, final carbon is carboxyl group) [cytosol]. CMCBTFL, encoded by k141_9_145 and k141_9_94.
- Iron(III) chelated carboxymycobactin T (R=8 carbon, final carbon is carboxyl group) → Carboxymycobactin T (R=8 carbon, final carbon is carboxyl group) + Iron (Fe3+) + H+ in the cytosol. CMCBTFU, encoded by k141_9_145 and k141_9_94.

Genes: k141_27_122, k141_9_145, k141_9_94, k141_4_28, k141_28_85

Subsystem: Redox Metabolism